(aminomethyl)phosphonate degradation in Sorghum bicolor
Subsystem of Sorghum_bicolor_SEED_model (dengxiao01/model_contorl), a genome-scale metabolic model of Sorghum bicolor. It holds 5 reactions and 14 genes.
The model file names no subsystems; reactions are grouped by the subsystem or pathway that their identifiers have in BiGG, VMH, KEGG or MetaCyc, so a group may be only a fragment of its pathway.

1. diphosphate phosphohydrolase, EC 3.6.1.1
   H2O + PPi <-> 2 Phosphate + H+  (cytosol_0)
   Genes: (Sobic.009G016000.1 or Sobic.004G311100.1 or Sobic.006G276700.1 or Sobic.001G252900.1 or Sobic.004G268000.1 or Sobic.009G152600.1) or (Sobic.004G333900.1 or Sobic.010G114000.1 or Sobic.010G060600.1 or Sobic.004G068300.1 or Sobic.003G155000.1 or Sobic.008G157200.1 or Sobic.009G052400.1 or Sobic.010G205500.1)

2. diphosphate phosphohydrolase d0, EC 3.6.1.1
   H2O + PPi <-> 2 Phosphate + H+  (stroma_0)
   Genes: Sobic.009G016000.1 or Sobic.004G311100.1 or Sobic.006G276700.1 or Sobic.001G252900.1 or Sobic.004G268000.1 or Sobic.009G152600.1

3. diphosphate phosphohydrolase g0, EC 3.6.1.1
   H2O + PPi <-> 2 Phosphate + H+  (Golgi_0)
   Genes: Sobic.004G333900.1 or Sobic.010G114000.1 or Sobic.010G060600.1 or Sobic.004G068300.1 or Sobic.003G155000.1 or Sobic.008G157200.1 or Sobic.009G052400.1 or Sobic.010G205500.1

4. diphosphate phosphohydrolase v0, EC 3.6.1.1
   H2O + PPi <-> 2 Phosphate + H+  (vacuole_0)
   Genes: Sobic.004G333900.1 or Sobic.010G114000.1 or Sobic.010G060600.1 or Sobic.004G068300.1 or Sobic.003G155000.1 or Sobic.008G157200.1 or Sobic.009G052400.1 or Sobic.010G205500.1

5. diphosphate phosphohydrolase w0, EC 3.6.1.1
   H2O + PPi <-> 2 Phosphate + H+  (cell_Wall_0)
   Genes: Sobic.004G333900.1 or Sobic.010G114000.1 or Sobic.010G060600.1 or Sobic.004G068300.1 or Sobic.003G155000.1 or Sobic.008G157200.1 or Sobic.009G052400.1 or Sobic.010G205500.1

Genes: Sobic.009G016000.1, Sobic.004G311100.1, Sobic.006G276700.1, Sobic.001G252900.1, Sobic.004G268000.1, Sobic.009G152600.1, Sobic.004G333900.1, Sobic.010G114000.1, Sobic.010G060600.1, Sobic.004G068300.1, Sobic.003G155000.1, Sobic.008G157200.1, Sobic.009G052400.1, Sobic.010G205500.1